Methionine Metabolism in an organism or community that the file does not name
Subsystem of SRR9220072.asm1 (Gibbons-Lab/2021_microbiome_course_data), a genome-scale metabolic model of an organism or community that the file does not name. It holds 27 reactions and 15 genes.
The model file names no subsystems; reactions are grouped by the subsystem or pathway that their identifiers have in BiGG, VMH, KEGG or MetaCyc, so a group may be only a fragment of its pathway.

reaction | equation | compartment | EC | gene rule | PMID
ARD_1: Acireductone dioxygenase | 1,2-Dihydroxy-5-(methylthio)pent-1-en-3-one + O2 → 4-Methylthio-2-oxobutanoate + Formate + H+ | cytosol | 1.13.11.54 | - | -
ARAT: Methionine transaminase | 4-Methylthio-2-oxobutanoate + L-Glutamate ⇌ 2-Oxoglutarate + H+ + L-Methionine | cytosol | 2.6.1.5, 2.6.1.57 | k141_12_13 | -
METAT: Methionine adenosyltransferase | ATP + H2O + L-Methionine → S-Adenosyl-L-methionine + Phosphate + Diphosphate | cytosol | 2.5.1.6 | k141_19_85 | -
CYTOM: Cytosine 5 methyltransferase | S-Adenosyl-L-methionine + Cytosine ⇌ 5-Methylcytosine + S-Adenosyl-L-homocysteine + H+ | cytosol | 2.1.1.37 | - | -
AHCYSNS: S-adenosylhomocysteine nucleosidase | S-Adenosyl-L-homocysteine + H2O → Adenine + S-Ribosyl-L-homocysteine | cytosol | 3.2.2.9 | k141_20_309 | -
RHCCE: S-ribosylhomocysteine cleavage enzyme | S-Ribosyl-L-homocysteine → 4,5-dihydroxy-2,3-pentanedione + L-Homocysteine | cytosol | 4.4.1.21 | k141_19_20 | -
CYSTS: Cystathionine beta synthase | L-Homocysteine + L-Serine → L-Cystathionine + H2O | cytosol | 4.2.1.22 | k141_19_16 | -
CYSTGL: Cystathionine g lyase | L-Cystathionine + H2O → 2-Oxobutanoate + L-Cysteine + Ammonium | cytosol | 4.4.1.1 | k141_19_17 or k141_20_481 | -
METB1: Metb1 (rev) | O Acetyl L homoserine + L-Cysteine ⇌ Acetate + L-Cystathionine + H+ | cytosol | 2.5.1.48 | k141_19_17 or k141_19_40 | -
HCYSS2 | Acetate + H+ + L-Homocysteine + Sulfite + Oxidized thioredoxin → O Acetyl L homoserine + Reduced thioredoxin + Thiosulfate | cytosol | - | k141_19_154 | -
AHSERL: O acetylhomoserine  thiol  lyase | O Acetyl L homoserine + Methanethiol → Acetate + H+ + L-Methionine | cytosol | 2.5.1.49 | k141_19_154 or (k141_19_16 and k141_20_481) | -
METGL: Methionine g lyase | H2O + L-Methionine → 2-Oxobutanoate + Methanethiol + Ammonium | cytosol | 4.4.1.11 | k141_19_154 or k141_19_17 | -
MS_1 | L-Homocysteine + 5 Methyltetrahydropteroyltri L glutamate C25H36N8O12 ⇌ Tetrahydropteroyltri L glutamate C24H34N8O12 + L-Methionine | cytosol | - | k141_19_479 | -
AHSERL2: O acetylhomoserine  thiol  lyase | O Acetyl L homoserine + Hydrogen sulfide → Acetate + H+ + L-Homocysteine | cytosol | 2.5.1.49 | k141_19_154 or k141_19_17 or k141_20_481 | -
HCYSMT: Homocysteine S-methyltransferase | S-Adenosyl-L-methionine + L-Homocysteine → S-Adenosyl-L-homocysteine + H+ + L-Methionine | cytosol | 2.1.1.10 | k141_11_135 | -
HCYSMT2: Homocysteine Methyltransferase | L-Homocysteine + S-Methyl-L-methionine → H+ + 2 L-Methionine | cytosol | 2.1.1.10 | - | -
METS: Methionine synthase | 5-Methyltetrahydrofolate + L-Homocysteine → H+ + L-Methionine + 5,6,7,8-Tetrahydrofolate | cytosol | 2.1.1.13 | k141_19_328 | -
MHPGLUT: 5 methyltetrahydropteroyltriglutamate homocysteine S methyltransferase | L-Homocysteine + 5 Methyltetrahydropteroyltri L glutamate C25H36N8O12 → Tetrahydropteroyltri L glutamate C24H34N8O12 + L-Methionine | cytosol | 2.1.1.14 | k141_19_328 | -
SHSL2: O succinylhomoserine lyase  H2S | Hydrogen sulfide + O-Succinyl-L-homoserine ⇌ L-Homocysteine + Succinate + H+ | cytosol | 2.5.1.-, 2.5.1.48 | k141_19_17 or k141_20_481 | -
SHSL2r: O-succinylhomoserine lyase (H2S) | Hydrogen sulfide + O-Succinyl-L-homoserine ⇌ H+ + L-Homocysteine + Succinate | cytosol | 2.5.1.-, 2.5.1.48 | k141_19_154 or k141_19_17 | -
METSOXR1: L-methionine-S-oxide reductase | L-Methionine Sulfoxide + Reduced thioredoxin → H2O + L-Methionine + Oxidized thioredoxin | cytosol | 1.8.4.13, 1.8.4.14 | - | -
METSOXR2: L-methionine-R-sulfoxide reductase | L-methionine-R-sulfoxide + Reduced thioredoxin → H2O + L-Methionine + Oxidized thioredoxin | cytosol | 1.8.4.14 | - | -
CYSTL: Cystathionine b-lyase | L-Cystathionine + H2O → L-Homocysteine + Ammonium + Pyruvate | cytosol | 4.4.1.8 | k141_11_213 or k141_19_17 or k141_19_189 or k141_19_40 | -
SHSL1: O-succinylhomoserine lyase (L-cysteine) | L-Cysteine + O-Succinyl-L-homoserine → L-Cystathionine + H+ + Succinate | cytosol | 2.5.1.48 | k141_19_154 or k141_19_17 or k141_19_40 or k141_20_481 | -
HSERTA: Homoserine O trans acetylase | Acetyl-CoA + L-Homoserine → O Acetyl L homoserine + Coenzyme A | cytosol | 2.3.1.31 | k141_13_73 or k141_19_154 | -
HSST: Homoserine O-succinyltransferase | L-Homoserine + Succinyl-CoA → Coenzyme A + O-Succinyl-L-homoserine | cytosol | 2.3.1.46 | k141_13_73 | -
SHSL4r: O succinylhomoserine lyase  elimination   reversible | H2O + O-Succinyl-L-homoserine → 2-Oxobutanoate + H+ + Ammonium + Succinate | cytosol | 2.5.1.48, 4.2.99.9 | k141_19_17 or k141_20_481 | -